Nucleotide salvage pathway in an organism or community that the file does not name
Subsystem of Glutamicibacter_sp_S1_bc1_testmultiplegenomes (TheMEMOLab/SalmonMicrobialGenomeAtlas_SMGA), a genome-scale metabolic model of an organism or community that the file does not name. It holds 4 reactions and 5 genes.

1. Adenine Phosphoribosyltransferase, EC 2.4.2.7, 2.4.2.8
   Adenine + 5-Phospho-alpha-D-ribose 1-diphosphate -> AMP + Diphosphate  (cytosol)
   Genes: Glutamicibacter_sp._S1_bc1__testmultiplegenomes.RAST.CDS.3242

2. Guanine Phosphoribosyltransferase, EC 2.4.2.22, 2.4.2.7, 2.4.2.8
   Guanine + 5-Phospho-alpha-D-ribose 1-diphosphate -> GMP + Diphosphate  (cytosol)
   Genes: Glutamicibacter_sp._S1_bc1__testmultiplegenomes.RAST.CDS.2063 or Glutamicibacter_sp._S1_bc1__testmultiplegenomes.RAST.CDS.3223

3. Hypoxanthine Phosphoribosyltransferase (Hypoxanthine), EC 2.4.2.8
   Hypoxanthine + 5-Phospho-alpha-D-ribose 1-diphosphate -> IMP + Diphosphate  (cytosol)
   Genes: Glutamicibacter_sp._S1_bc1__testmultiplegenomes.RAST.CDS.2063

4. uracil phosphoribosyltransferase, EC 2.4.2.9
   5-Phospho-alpha-D-ribose 1-diphosphate + uracil -> Diphosphate + UMP  (cytosol)
   Genes: Glutamicibacter_sp._S1_bc1__testmultiplegenomes.RAST.CDS.2468 and Glutamicibacter_sp._S1_bc1__testmultiplegenomes.RAST.CDS.75